722438.5 (emmamglass/Bacterial_Pathogens_GENRE_Database): Riboflavin metabolism
Organism: Mycoplasmoides pneumoniae FH
4 reactions and 5 genes.
The model file names no subsystems; reactions are grouped by the subsystem or pathway that their identifiers have in BiGG, VMH, KEGG or MetaCyc, so a group may be only a fragment of its pathway.
Identifiers like mgly:NCTC10194_00455 are KEGG genes, often of other species, which seem to stand in for this genome's matching genes.

1. 5-amino-6-(5-phosphoribitylamino)uracil phosphatase, EC 3.1.3.-, 3.1.3.104
   5-Amino-6--5-phosphoribitylaminouracil + H2O => Phosphate + 4--1-D-Ribitylamino-5-aminouracil  (cytosol)
   Genes: mgly:NCTC10194_00455 or clt:CM240_0372 or tap:GZ22_01095 or aaxa:NCTC10138_00731

2. ATP:riboflavin 5'-phosphotransferase, EC 2.7.1.26
   Riboflavin + ATP <=> FMN + ADP  (cytosol)
   Genes: mpn:MPN158

3. ATP:FMN adenylyltransferase, EC 2.7.7.2
   ATP + FMN => FAD + PPi  (cytosol)
   Genes: mpn:MPN158

4. FAD nucleotidohydrolase, EC 3.6.1.18, 3.6.1.9
   FAD + H2O => FMN + AMP + 2 H+  (cytosol)